# De Novo Triacylglycerol Biosynthesis TG(18:0/22:2(13Z,16Z)/18:1(9Z)) (PW170378)

Organism: Rattus norvegicus
Category: Metabolic
Propagated by homology from PW019529

## Description
A triglyceride (TG, triacylglycerol, TAG, or triacylglyceride) is an ester derived from glycerol and three fatty acids. Triglycerides are the main constituents of body fat in humans and other animals, as well as vegetable fat. They are also present in the blood to enable the bidirectional transference of adipose fat and blood glucose from the liver, and are a major component of human skin oils. (Wikipedia) De novo biosynthesis of triglycerides is also known as the phosphatidic acid pathway, and it is mainly associated with the liver and adipose tissue. All membrane-localized enzymes are coloured dark green in the image. First, dihydroxyacetone phosphate (or glycerone phosphate) from glycolysis is used by the cytosolic enzyme glycerol-3-phosphate dehydrogenase [NAD(+)] to synthesize sn-glycerol 3-phosphate. Second, the mitochondrial outer membrane enzyme glycerol-3-phosphate acyltransferase esterifies an acyl-group to the sn-1 position of sn-glycerol 3-phosphate to form 1-acyl-sn-glycerol 3-phosphate (lysophosphatidic acid or LPA). The next three steps are localized to the endoplasmic reticulum membrane. The enzyme 1-acyl-sn-glycerol-3-phosphate acyltransferase converts LPA into phosphatidic acid (1,2-diacyl-sn-glycerol 3-phosphate) by esterifying an acyl-group to the sn-2 position of the glycerol backbone. Next, magnesium-dependent phosphatidate phosphatase catalyzes the conversion of phosphatidic acid into diacylglycerol. Last, the enzyme diacylglycerol O-acyltransferase synthesizes triacylglycerol from diacylglycerol and a fatty acyl-CoA.

## Proteins
Glycerol-3-phosphate dehydrogenase [NAD(+)], cytoplasmic (Gpd1, Q5I0F4)

## Metabolites
Coenzyme A; DG(18:0/22:2(13Z,16Z)/0:0); Dihydroxyacetone phosphate; Docosadienoyl-CoA; Glycerol 3-phosphate; Hydrogen Ion; LysoPA(18:0/0:0); NAD; NADH; Oleoyl-CoA; PA(18:0/22:2(13Z,16Z)); Phosphate; Stearoyl-CoA; TG(18:0/22:2(13Z,16Z)/18:1(9Z)); Water

## Reactions among these elements
1. Dihydroxyacetone phosphate + NADH => Glycerol 3-phosphate + NAD; catalyst: Glycerol-3-phosphate dehydrogenase [NAD(+)], cytoplasmic
2. Stearoyl-CoA + Glycerol 3-phosphate => Coenzyme A + LysoPA(18:0/0:0); catalyst: Glycerol-3-phosphate acyltransferase (Gpat2), glycerol-3-phosphate acyltransferase
3. LysoPA(18:0/0:0) + Docosadienoyl-CoA => Coenzyme A + PA(18:0/22:2(13Z,16Z)); catalyst: 1-Acyl-sn-glycerol-3-phosphate acyltransferase
4. PA(18:0/22:2(13Z,16Z)) + Water => DG(18:0/22:2(13Z,16Z)/0:0) + Phosphate; catalyst: Phosphatidate phosphatase
5. DG(18:0/22:2(13Z,16Z)/0:0) + Oleoyl-CoA => TG(18:0/22:2(13Z,16Z)/18:1(9Z)) + Coenzyme A; catalyst: Diacylglycerol O-acyltransferase